Alanine, aspartate and glutamate metabolism in Enorma massiliensis phI
Subsystem of 1118060.3 (emmamglass/ProbioticsAndWomensHealth), a genome-scale metabolic model of Enorma massiliensis phI. It holds 11 reactions and 25 genes.
The model file names no subsystems; reactions are grouped by the subsystem or pathway that their identifiers have in BiGG, VMH, KEGG or MetaCyc, so a group may be only a fragment of its pathway.
Gene identifiers with a prefix, such as caer:CSV91_07405, appear to be sequence matches in KEGG and can belong to other species.

reaction | equation | compartment | EC | gene rule | PMID
rxn30355_c: 2-oxoglutarate-glutamate aminotransferase | L-Aspartate + 2-Oxoglutarate ⇌ Oxaloacetate + L-Glutamate | cytosol | 2.6.1.1 | caer:CSV91_07405 or thq:T2812B_07765 | -
rxn32371_c: Glucosamine--Fructose-6-Phosphate Aminotransferase (Isomerizing) | L-Glutamine + D-fructose-6-phosphate ⇌ L-Glutamate + D-Glucosamine phosphate | cytosol | 2.6.1.16 | mhw:ACT01_01115 or lfb:C1X05_09295 or cgo:Corgl_0081 | -
rxn27889_c: GOGAT | NADP + 2 L-Glutamate ⇌ NADPH + 2-Oxoglutarate + L-Glutamine + H+ | cytosol | 1.4.1.13 | dps:DP0632 or asac:ATHSA_1627 or cgo:Corgl_1746 or poc:NCTC13071_01678 or caer:CSV91_04715 or caer:CSV91_04720 | -
rxn27887_c: Glutamate Dehydrogenase 2 | H2O + NADP + L-Glutamate ⇌ NADPH + NH3 + 2-Oxoglutarate + H+ | cytosol | 1.4.1.3, 1.4.1.4 | dps:DP0632 or asac:ATHSA_1627 or cgo:Corgl_1746 or poc:NCTC13071_01678 or caer:CSV91_04715 or mbj:KQ51_01037 or caer:CSV91_01955 or caer:CSV91_04720 | -
rxn38029_c: ALT | 2-Oxoglutarate + L-Alanine ⇌ Pyruvate + L-Glutamate | cytosol | 2.6.1.2 | caer:CSV91_00450 | -
rxn19836_c: Glutamate-Ammonia Ligase | ATP + NH3 + L-Glutamate → ADP + Phosphate + L-Glutamine + H+ | cytosol | 6.3.1.2 | caer:CSV91_09665 or caer:CSV91_09445 | -
rxn30680_c: GLUN | H2O + L-Glutamine → NH3 + L-Glutamate | cytosol | 3.5.1.2, 3.5.1.38, 6.3.5.4 | hwc:Hqrw_3371 or caer:CSV91_07760 or pbas:SMSP2_00602 or haxi:HAALTHF_04080n or caer:CSV91_07765 | -
rxn38046_c: AS | H2O + ATP + L-Aspartate + L-Glutamine → L-Asparagine + PPi + AMP + L-Glutamate + 2 H+ | cytosol | 6.3.5.4 | cai:Caci_5966 | -
rxn30618_c: ASNN | H2O + L-Asparagine → NH3 + L-Aspartate | cytosol | 3.5.1.1, 3.5.1.38 | caer:CSV91_09755 | -
rxn27717_c: ARGSS | ATP + L-Aspartate + Citrulline → L-Argininosuccinate + PPi + AMP + 2 H+ | cytosol | 6.3.4.5 | caer:CSV91_01695 | -
rxn27716_c: 2-(Nomega-L-arginino)succinate arginine-lyase (fumarate-forming) | L-Argininosuccinate ⇌ L-Arginine + Fumarate | cytosol | 4.3.2.1 | caer:CSV91_01700 | -

Genes: caer:CSV91_07405, thq:T2812B_07765, hwc:Hqrw_3371, caer:CSV91_07760, pbas:SMSP2_00602, haxi:HAALTHF_04080n, caer:CSV91_07765, mhw:ACT01_01115, lfb:C1X05_09295, cgo:Corgl_0081, caer:CSV91_01695, caer:CSV91_01700, dps:DP0632, asac:ATHSA_1627, cgo:Corgl_1746, poc:NCTC13071_01678, caer:CSV91_04715, caer:CSV91_04720, mbj:KQ51_01037, caer:CSV91_01955, caer:CSV91_09665, caer:CSV91_09445, caer:CSV91_00450, cai:Caci_5966, caer:CSV91_09755